One subsystem of Oscillatoria-nigro-viridis (paromita98/RECONSTRUCTION-OF-GENOME-SCALE-METABOLIC-MODEL), a genome-scale metabolic model of an organism or community that the file does not name: 62 reactions and 4 genes.

reaction | equation | compartment | EC | gene rule | PMID
Dodecanoyl-[acyl-carrier protein]:malonyl-CoA C-acyltransferase(decarboxylating, oxoacyl- and enoyl-reducing) | H+ + NADH + (2E)-Dodecenoyl-[acp] -> NAD + Dodecanoyl-ACP | cytosol | 1.3.1.9 | NC_019729_1_6474350_6475123 | -
dodecanoyl-[acyl-carrier-protein]:malonyl-[acyl-carrier-protein] C-acyltransferase (decarboxylating) | H+ + Dodecanoyl-ACP + Malonyl-acyl-carrierprotein- -> CO2 + 3-oxotetradecanoyl-acp + ACP | cytosol | 2.3.1.179, 2.3.1.41 | NC_019729_1_1586408_1585446 or NC_019729_1_2585657_2584425 | -
(3R)-3-Hydroxytetradecanoyl-[acyl-carrier-protein]:NADP+ oxidoreductase | NADP + HMA <-> H+ + NADPH + 3-oxotetradecanoyl-acp | cytosol | 1.1.1.100 | NC_019729_1_5991092_5991823 | -
(3R)-3-Hydroxybutanoyl-[acyl-carrier-protein] hydro-lyase | (R)-3-Hydroxybutanoyl-[acyl-carrier protein] -> H2O + But-2-enoyl-[acyl-carrier protein] | cytosol | 4.2.1.59, 4.2.1.58, 4.2.1.60, 4.2.1.61 | - | -
Butyryl-[acyl-carrier protein]:malonyl-CoA C-acyltransferase(decarboxylating, oxoacyl- and enoyl-reducing) | H+ + NADH + But-2-enoyl-[acyl-carrier protein] -> NAD + Butyryl-ACP | cytosol | 1.3.1.9 | NC_019729_1_6474350_6475123 | -
butyryl-[acyl-carrier protein]:malonyl-[acyl-carrier-protein] C-acyltransferase (decarboxylating) | H+ + Butyryl-ACP + Malonyl-acyl-carrierprotein- -> CO2 + 3-Oxohexanoyl-[acp] + ACP | cytosol | 2.3.1.179, 2.3.1.41 | NC_019729_1_1586408_1585446 or NC_019729_1_2585657_2584425 | -
(3R)-3-Hydroxyhexanoyl-[acyl-carrier-protein]:NADP+ oxidoreductase | NADP + D-3-Hydroxyhexanoyl-[acp] <-> H+ + NADPH + 3-Oxohexanoyl-[acp] | cytosol | 1.1.1.100 | NC_019729_1_5991092_5991823 | -
3-hydroxyacyl-[acyl-carrier-protein] dehydratase (n-C4:0) | (R)-3-Hydroxyacyl-[acyl-carrier protein] <-> H2O + But-2-enoyl-[acyl-carrier protein] | cytosol | 4.2.1.59, 4.2.1.58, 4.2.1.60, 4.2.1.61 | - | -
(3R)-3-Hydroxybutanoyl-[acyl-carrier-protein] hydro-lyase | D-3-Hydroxyhexanoyl-[acp] <-> H2O + (2E)-Hexenoyl-[acp] | cytosol | 2.3.1.86 | - | -
Hexanoyl-[acyl-carrier protein]:malonyl-CoA C-acyltransferase(decarboxylating, oxoacyl- and enoyl-reducing) | H+ + NADH + (2E)-Hexenoyl-[acp] -> NAD + Hexanoyl-ACP | cytosol | 1.3.1.9 | NC_019729_1_6474350_6475123 | -
hexanoyl-[acyl-carrier protein]:malonyl-[acyl-carrier-protein] C-acyltransferase (decarboxylating) | H+ + Hexanoyl-ACP + Malonyl-acyl-carrierprotein- -> CO2 + 3-oxooctanoyl-acp + ACP | cytosol | 2.3.1.179, 2.3.1.41 | NC_019729_1_1586408_1585446 or NC_019729_1_2585657_2584425 | -
(3R)-3-Hydroxyoctanoyl-[acyl-carrier-protein]:NADP+ oxidoreductase | NADP + (R)-3-Hydroxyoctanoyl-[acyl-carrier protein] <-> H+ + NADPH + 3-oxooctanoyl-acp | cytosol | 1.1.1.100 | NC_019729_1_5991092_5991823 | -
(3R)-3-Hydroxypalmitoyl-[acyl-carrier-protein] hydro-lyase | R-3-hydroxypalmitoyl-acyl-carrierprotein- <-> H2O + (2E)-Hexadecenoyl-[acp] | cytosol | 2.3.1.86 | - | -
Hexadecanoyl-[acyl-carrier protein]:malonyl-CoA C-acyltransferase(decarboxylating, oxoacyl- and enoyl-reducing) | H+ + NADH + (2E)-Hexadecenoyl-[acp] -> NAD + hexadecanoyl-acp | cytosol | 1.3.1.9 | NC_019729_1_6474350_6475123 | -
trans hexadecenoyl-[acp] reductase | H+ + NADH + (2E)-Hexadecenoyl-[acp] -> NAD + Palmitoyl-ACP | cytosol | 1.3.1.9 | NC_019729_1_6474350_6475123 | -
3-oxoacyl-[acyl-carrier-protein] synthase (n-C18:0) | H+ + Malonyl-acyl-carrierprotein- + Palmitoyl-ACP -> CO2 + ACP + 3-Oxooctadecanoyl-[acyl-carrier protein] | cytosol | 2.3.1.179, 2.3.1.41 | NC_019729_1_2585657_2584425 | -
3-oxoacyl-[acyl-carrier-protein] reductase (n-C18:0) | H+ + NADPH + 3-Oxooctadecanoyl-[acyl-carrier protein] <-> NADP + R-3-Hydroxyoctadecanoyl-acyl-carrierprotein- | cytosol | 1.1.1.100 | NC_019729_1_5991092_5991823 | -
3-hydroxyacyl-[acyl-carrier-protein] dehydratase (n-C18:0) | R-3-Hydroxyoctadecanoyl-acyl-carrierprotein- -> H2O + trans-octadec-2-enoyl-[acyl-carrier protein] | cytosol | 4.2.1.59, 4.2.1.58, 4.2.1.60, 4.2.1.61 | - | -
(3R)-3-Hydroxybutanoyl-[acyl-carrier-protein] hydro-lyase | (R)-3-Hydroxyoctanoyl-[acyl-carrier protein] -> H2O + (2E)-Octenoyl-[acp] | cytosol | 2.3.1.86 | - | -
Octanoyl-[acyl-carrier protein]:malonyl-CoA C-acyltransferase(decarboxylating, oxoacyl- and enoyl-reducing) | H+ + NADH + (2E)-Octenoyl-[acp] -> NAD + Octanoyl-ACP | cytosol | 1.3.1.9 | NC_019729_1_6474350_6475123 | -
Octanoyl-[acyl-carrier protein]:malonyl-[acyl-carrier-protein] C-acyltransferase (decarboxylating) | H+ + Octanoyl-ACP + Malonyl-acyl-carrierprotein- -> CO2 + 3-oxodecanoyl-acp + ACP | cytosol | 2.3.1.179, 2.3.1.41 | NC_019729_1_1586408_1585446 or NC_019729_1_2585657_2584425 | -
(3R)-3-Hydroxydecanoyl-[acyl-carrier-protein]:NADP+ oxidoreductase | H+ + NADPH + 3-oxodecanoyl-acp -> NADP + (R)-3-Hydroxydecanoyl-[acyl-carrier protein] | cytosol | 1.1.1.100 | NC_019729_1_5991092_5991823 | -
(3R)-3-Hydroxybutanoyl-[acyl-carrier-protein] hydro-lyase | (R)-3-Hydroxydecanoyl-[acyl-carrier protein] <-> H2O + (2E)-Decenoyl-[acp] | cytosol | 2.3.1.86 | - | -
Decanoyl-[acyl-carrier protein]:malonyl-CoA C-acyltransferase(decarboxylating, oxoacyl- and enoyl-reducing) | H+ + NADH + (2E)-Decenoyl-[acp] -> NAD + Decanoyl-ACP | cytosol | 1.3.1.9 | NC_019729_1_6474350_6475123 | -
Decanoyl-[acyl-carrier protein]:malonyl-[acyl-carrier-protein] C-acyltransferase (decarboxylating) | H+ + Decanoyl-ACP + Malonyl-acyl-carrierprotein- -> CO2 + 3-oxododecanoyl-acp + ACP | cytosol | 2.3.1.179, 2.3.1.41 | NC_019729_1_1586408_1585446 or NC_019729_1_2585657_2584425 | -
(3R)-3-Hydroxydodecanoyl-[acyl-carrier-protein]:NADP+ oxidoreductase | NADP + D-3-Hydroxydodecanoyl-[acp] <-> H+ + NADPH + 3-oxododecanoyl-acp | cytosol | 1.1.1.100 | NC_019729_1_5991092_5991823 | -
(3R)-3-Hydroxypalmitoyl-[acyl-carrier-protein] hydro-lyase | HMA <-> H2O + (2E)-Tetradecenoyl-[acp] | cytosol | 2.3.1.86 | - | -
Tetradecanoyl-[acyl-carrier protein]:malonyl-CoA C-acyltransferase(decarboxylating, oxoacyl- and enoyl-reducing) | H+ + NADH + (2E)-Tetradecenoyl-[acp] -> NAD + Myristoyl-ACP | cytosol | 1.3.1.9 | NC_019729_1_6474350_6475123 | -
Tetradecanoyl-[acyl-carrier protein]:malonyl-[acyl-carrier-protein] C-acyltransferase (decarboxylating) | H+ + Myristoyl-ACP + Malonyl-acyl-carrierprotein- -> CO2 + 3-oxohexadecanoyl-acp + ACP | cytosol | 2.3.1.179, 2.3.1.41 | NC_019729_1_1586408_1585446 or NC_019729_1_2585657_2584425 | -
(3R)-3-Hydroxypalmitoyl-[acyl-carrier-protein]:NADP+ oxidoreductase | NADP + R-3-hydroxypalmitoyl-acyl-carrierprotein- <-> H+ + NADPH + 3-oxohexadecanoyl-acp | cytosol | 1.1.1.100 | NC_019729_1_5991092_5991823 | -
(3R)-3-Hydroxybutanoyl-[acyl-carrier protein]:NADP+ oxidoreductase | NADP + (R)-3-Hydroxybutanoyl-[acyl-carrier protein] <-> H+ + NADPH + Acetoacetyl-ACP | cytosol | 1.1.1.100 | NC_019729_1_5991092_5991823 | -
acyl-[acyl-carrier-protein]:NAD+ oxidoreductase | H+ + NADH + trans-2,3-Dehydroacyl-[acyl-carrier protein] -> NAD + Acyl-[acyl-carrier protein] | cytosol | 1.3.1.9 | NC_019729_1_6474350_6475123 | -
(3R)-3-Hydroxypalmitoyl-[acyl-carrier protein] hydro-lyase | R-3-hydroxypalmitoyl-acyl-carrierprotein- <-> H2O + 2-Hexadecenoyl-[acyl-carrier protein] | cytosol | 4.2.1.59, 4.2.1.58, 4.2.1.60, 4.2.1.61 | - | -
rxn07579 | H+ + NADH + (2E)-Octadecenoyl-[acp] -> NAD + Stearoyl-[acyl-carrier protein] | cytosol | 1.3.1.9 | NC_019729_1_6474350_6475123 | -
3-oxoacyl-[acyl-carrier-protein] synthase (n-C12:1) | H+ + Malonyl-acyl-carrierprotein- + cis-dec-3-enoyl-[acyl-carrier protein] -> CO2 + ACP + 3-oxo-cis-dodec-5-enoyl-[acyl-carrier protein] | cytosol | 2.3.1.179, 2.3.1.41 | NC_019729_1_2585657_2584425 | -
3-oxoacyl-[acyl-carrier-protein] reductase (n-C12:1) | H+ + NADPH + 3-oxo-cis-dodec-5-enoyl-[acyl-carrier protein] <-> NADP + (R)-3-hydroxy-cis-dodec-5-enoyl-[acyl-carrier protein] | cytosol | 1.1.1.100 | NC_019729_1_5991092_5991823 | -
3-hydroxyacyl-[acyl-carrier-protein] dehydratase (n-C12:1) | (R)-3-hydroxy-cis-dodec-5-enoyl-[acyl-carrier protein] -> H2O + trans-3-cis-5-dodecenoyl-[acyl-carrier protein] | cytosol | 4.2.1.59, 4.2.1.58, 4.2.1.60, 4.2.1.61 | - | -
enoyl-[acyl-carrier-protein] reductase (NADH) (n-C12:1) | H+ + NADH + trans-3-cis-5-dodecenoyl-[acyl-carrier protein] <-> NAD + cis-dodec-5-enoyl-[acyl-carrier protein] | cytosol | 1.3.1.9 | NC_019729_1_6474350_6475123 | -
3-oxoacyl-[acyl-carrier-protein] synthase (n-C14:1) | H+ + Malonyl-acyl-carrierprotein- + cis-dodec-5-enoyl-[acyl-carrier protein] -> CO2 + ACP + 3-oxo-cis-myristol-7-eoyl-[acyl-carrier protein] | cytosol | 2.3.1.179, 2.3.1.41 | NC_019729_1_2585657_2584425 | -
3-oxoacyl-[acyl-carrier-protein] reductase (n-C14:1) | H+ + NADPH + 3-oxo-cis-myristol-7-eoyl-[acyl-carrier protein] <-> NADP + (R)-3-hydroxy-cis-myristol-7-eoyl-[acyl-carrier protein] | cytosol | 1.1.1.100 | NC_019729_1_5991092_5991823 | -
3-hydroxyacyl-[acyl-carrier-protein] dehydratase (n-C14:1) | (R)-3-hydroxy-cis-myristol-7-eoyl-[acyl-carrier protein] -> H2O + trans-3-cis-7-myristoleoyl-[acyl-carrier protein] | cytosol | 4.2.1.59, 4.2.1.58, 4.2.1.60, 4.2.1.61 | - | -
enoyl-[acyl-carrier-protein] reductase (NADH) (n-C14:1) | H+ + NADH + trans-3-cis-7-myristoleoyl-[acyl-carrier protein] <-> NAD + Tetradecenoyl-ACP | cytosol | 1.3.1.9 | NC_019729_1_6474350_6475123 | -
3-oxoacyl-[acyl-carrier-protein] synthase (n-C16:1) | H+ + Malonyl-acyl-carrierprotein- + Tetradecenoyl-ACP -> CO2 + ACP + 3-oxo-cis-palm-9-eoyl-[acyl-carrier protein] | cytosol | 2.3.1.179, 2.3.1.41 | NC_019729_1_2585657_2584425 | -
3-oxoacyl-[acyl-carrier-protein] reductase (n-C16:1) | H+ + NADPH + 3-oxo-cis-palm-9-eoyl-[acyl-carrier protein] <-> NADP + (R)-3-hydroxy-cis-palm-9-eoyl-[acyl-carrier protein] | cytosol | 1.1.1.100 | NC_019729_1_5991092_5991823 | -
3-hydroxyacyl-[acyl-carrier-protein] dehydratase (n-C16:1) | (R)-3-hydroxy-cis-palm-9-eoyl-[acyl-carrier protein] -> H2O + trans-3-cis-9-palmitoleoyl-[acyl-carrier protein] | cytosol | 4.2.1.59, 4.2.1.58, 4.2.1.60, 4.2.1.61 | - | -
enoyl-[acyl-carrier-protein] reductase (NADH) (n-C16:1) | H+ + NADH + trans-3-cis-9-palmitoleoyl-[acyl-carrier protein] <-> NAD + Hexadecenoyl-ACP | cytosol | 1.3.1.9 | NC_019729_1_6474350_6475123 | -
3-oxoacyl-[acyl-carrier-protein] synthase (n-C18:1) | H+ + Malonyl-acyl-carrierprotein- + Hexadecenoyl-ACP -> CO2 + ACP + 3-oxo-cis-vacc-11-enoyl-[acyl-carrier protein] | cytosol | 2.3.1.179, 2.3.1.41 | NC_019729_1_2585657_2584425 | -
3-oxoacyl-[acyl-carrier-protein] reductase (n-C18:1) | H+ + NADPH + 3-oxo-cis-vacc-11-enoyl-[acyl-carrier protein] <-> NADP + (R)-3-hydroxy-cis-vacc-11-enoyl-[acyl-carrier protein] | cytosol | 1.1.1.100 | NC_019729_1_5991092_5991823 | -
3-hydroxyacyl-[acyl-carrier-protein] dehydratase (n-C18:1) | (R)-3-hydroxy-cis-vacc-11-enoyl-[acyl-carrier protein] -> H2O + trans-3-cis-11-vacceoyl-[acyl-carrier protein] | cytosol | 4.2.1.59, 4.2.1.58, 4.2.1.60, 4.2.1.61 | - | -
enoyl-[acyl-carrier-protein] reductase (NADH) (n-C18:1) | H+ + NADH + trans-3-cis-11-vacceoyl-[acyl-carrier protein] <-> NAD + Octadecenoyl-ACP | cytosol | 1.3.1.9 | NC_019729_1_6474350_6475123 | -
acyl-CoA oxidase (octadecanoyl-CoA), peroxisomal | H+ + O2 + strcoa -> H2O2 + (2E)-Octadecenoyl-CoA | cytosol | 1.3.3.6 | - | -
acyl-CoA oxidase (hexadecanoyl-CoA), peroxisomal | O2 + Palmitoyl-CoA -> H2O2 + (2E)-Hexadecenoyl-CoA | cytosol | 1.3.3.6 | - | -
acyl-CoA oxidase | O2 + Myristoyl-CoA -> H2O2 + (2E)-Tetradecenoyl-CoA | cytosol | 1.3.3.6 | - | -
acyl-CoA oxidase (dodecanoyl-CoA), peroxisomal | O2 + Lauroyl-CoA -> H2O2 + (2E)-Dodecenoyl-CoA | cytosol | 1.3.3.6 | - | -
acyl-CoA oxidase (decanoyl-CoA), peroxisomal | O2 + Decanoyl-CoA -> H2O2 + (2E)-Decenoyl-CoA | cytosol | 1.3.3.6 | - | -
b-ketoacyl synthetase (Iso-C14:0) | 12 H+ + 8 NADPH + 4 Malonyl-acyl-carrierprotein- + Iso-C6:0 ACP -> 4 H2O + 4 CO2 + 8 NADP + 4 ACP + Iso-C14:0 ACP | cytosol | 2.3.1.179, 2.3.1.41 | NC_019729_1_2585657_2584425 | -
b-ketoacyl synthetase (Iso-C15:0) | 12 H+ + 8 NADPH + 4 Malonyl-acyl-carrierprotein- + Iso-C7:0 ACP -> 4 H2O + 4 CO2 + 8 NADP + 4 ACP + iso-C15:0 ACP | cytosol | 2.3.1.179, 2.3.1.41 | NC_019729_1_2585657_2584425 | -
b-ketoacyl synthetase (C15:0) | 15 H+ + 10 NADPH + 5 Malonyl-acyl-carrierprotein- + Fatty Acid (n-C5:0 ACP) -> 5 H2O + 5 CO2 + 10 NADP + 5 ACP + pentadecanoyl-ACP (n-C15:0ACP) | cytosol | 2.3.1.179, 2.3.1.41 | NC_019729_1_2585657_2584425 | -
b-ketoacyl synthetase (Iso-C16:0) | 15 H+ + 10 NADPH + 5 Malonyl-acyl-carrierprotein- + Iso-C6:0 ACP -> 5 H2O + 5 CO2 + 10 NADP + 5 ACP + Iso-C16:0 ACP | cytosol | 2.3.1.179, 2.3.1.41 | NC_019729_1_2585657_2584425 | -
b-ketoacyl synthetase (C17:0) | 18 H+ + 12 NADPH + 6 Malonyl-acyl-carrierprotein- + Fatty Acid (n-C5:0 ACP) -> 6 H2O + 6 CO2 + 12 NADP + 6 ACP + heptadecanoyl-ACP (n-C17:0ACP) | cytosol | 2.3.1.179, 2.3.1.41 | NC_019729_1_2585657_2584425 | -
MALONYL-ACPDECARBOX-RXN | H+ + Malonyl-acyl-carrierprotein- -> CO2 + Acetyl-ACP | cytosol | 2.3.1.179, 2.3.1.41 | NC_019729_1_2585657_2584425 | -
Acyl-[acyl-carrier-protein]:malonyl-[acyl-carrier-protein] C-acyltransferase (decarboxylating) | H+ + Malonyl-acyl-carrierprotein- + Acetyl-ACP -> CO2 + Acetoacetyl-ACP + ACP | cytosol | 2.3.1.179, 2.3.1.41 | NC_019729_1_1586408_1585446 or NC_019729_1_2585657_2584425 | -

Genes: NC_019729_1_6474350_6475123, NC_019729_1_5991092_5991823, NC_019729_1_1586408_1585446, NC_019729_1_2585657_2584425

Subsystem: (5Z)-dodecenoate biosynthesis II